A KEGG organism pathway
Organism: Fusobacterium animalis 4_8 (Prokaryotes > Bacteria > Fusobacteriota > Fusobacterium)
The steps and any description are KEGG's general ones. This genome's genes are matched to them by orthology.
Only part of this genome's gene assignments is listed here.

## Interactions and regulation (reference wiring, genes placed by orthology)
* Spermidine/Putrescine is linked to HMPREF0409_00515 [potD] (relation type not given).
* Fe3+ is linked to HMPREF0409_01121 [afuB]/HMPREF0409_01221 [afuB] (relation type not given).
* L-Arginine/L-Lysine/L-Histidine is linked to HMPREF0409_02240 [artQ] (relation type not given).
* Lipopolysaccharide is linked to HMPREF0409_00754 [lptG] (relation type not given).
* L-Valine/L-Leucine/L-Isoleucine is linked to HMPREF0409_00118 [livM] (relation type not given).
* Nickel(2+) is linked to HMPREF0409_01666 [nikD] (relation type not given).
* Zinc cation/Manganese/Fe2+ is linked to HMPREF0409_00475 [troC] (relation type not given).
* Methyl beta-D-galactoside is linked to HMPREF0409_00425 [mglB] (relation type not given).
* Cobalt ion is linked to HMPREF0409_02245 [cbiQ] (relation type not given).
* Nickel is linked to HMPREF0409_02245 [cbiQ] (relation type not given).

## Genes
* HMPREF0409_00118: hypothetical protein [K01998]
* HMPREF0409_02245: cobalt ABC transporter, permease CbiQ [K02008]
* HMPREF0409_01121: hypothetical protein [K02011]
* HMPREF0409_01221: hypothetical protein [K02011]
* HMPREF0409_00126: hypothetical protein [K09811]
* HMPREF0409_00425: hypothetical protein [K10540]
* HMPREF0409_00515: hypothetical protein [K11069]
* HMPREF0409_00475: hypothetical protein [K11708]
* HMPREF0409_00754: hypothetical protein [K11720]
* HMPREF0409_00518: hypothetical protein [K14699; EC 7.-.-.-]
* HMPREF0409_01666: hypothetical protein [K15587; EC 7.2.2.11]
* HMPREF0409_02240: His/Glu/Gln/Arg/opine family amino ABC transporter, permease, 3-TM region [K17077]

The pathway described above: ABC transporters - Fusobacterium animalis 4_8
KEGG pathway fus02010
Class: Environmental Information Processing > Membrane transport

The ATP-binding cassette (ABC) transporters form one of the largest known protein families, and are widespread in bacteria, archaea, and eukaryotes. They couple ATP hydrolysis to active transport of a wide variety of substrates such as ions, sugars, lipids, sterols, peptides, proteins, and drugs. The structure of a prokaryotic ABC transporter usually consists of three components; typically two integral membrane proteins each having six transmembrane segments, two peripheral proteins that bind and hydrolyze ATP, and a periplasmic (or lipoprotein) substrate-binding protein. Many of the genes for the three components form operons as in fact observed in many bacterial and archaeal genomes. On the other hand, in a typical eukaryotic ABC transporter, the membrane spanning protein and the ATP-binding protein are fused, forming a multi-domain protein with the membrane-spanning domain (MSD) and the nucleotide-binding domain (NBD).
